Glycolysis / Gluconeogenesis in Bartonella australis AUST/NH1
Subsystem of KBase model GCF_000341355.1, a genome-scale metabolic model of Bartonella australis AUST/NH1. It holds 14 reactions and 15 genes.
The model file names no subsystems; reactions are grouped by the subsystem or pathway that their identifiers have in BiGG, VMH, KEGG or MetaCyc, so a group may be only a fragment of its pathway.

- NAD + Phosphate + Glyceraldehyde3-phosphate <=> NADH + H+ + 1,3-Bisphospho-D-glycerate in the cytosol. D-Glyceraldehyde-3-phosphate:NAD+ oxidoreductase(phosphorylating) (EC 1.2.1.12, 1.2.1.59), encoded by BANH1_RS06295.
- ATP + 3-Phosphoglycerate <=> ADP + 1,3-Bisphospho-D-glycerate in the cytosol. ATP:3-phospho-D-glycerate 1-phosphotransferase (EC 2.7.2.3), encoded by BANH1_RS06290.
- NAD + L-Lactate <=> NADH + Pyruvate + H+ in the cytosol. (S)-Lactate:NAD+ oxidoreductase (EC 1.1.1.27), encoded by BANH1_RS01025.
- ATP + Pyruvate <=> ADP + Phosphoenolpyruvate + H+ in the cytosol. ATP:pyruvate 2-O-phosphotransferase (EC 2.7.1.40), encoded by BANH1_RS06315.
- 2-Phospho-D-glycerate <=> H2O + Phosphoenolpyruvate in the cytosol. 2-phospho-D-glycerate hydro-lyase (phosphoenolpyruvate-forming) (EC 4.2.1.11), encoded by BANH1_RS02610.
- Pyruvate + TPP + H+ => CO2 + 2-Hydroxyethyl-ThPP in the cytosol. pyruvate:thiamin diphosphate acetaldehydetransferase (decarboxylating) (EC 1.2.4.1, 2.2.1.6, 4.1.1.1), encoded by BANH1_RS04345 or (BANH1_RS02640 and BANH1_RS02635).
- Lipoamide + 2-Hydroxyethyl-ThPP <=> TPP + S-Acetyldihydrolipoamide in the cytosol. 2-(alpha-Hydroxyethyl)thiamine diphosphate:lipoamide (EC 1.2.4.1), encoded by BANH1_RS02640 and BANH1_RS02635.
- Acetyl-CoA + Dihydrolipoamide <=> CoA + S-Acetyldihydrolipoamide in the cytosol. acetyl-CoA:enzyme N6-(dihydrolipoyl)lysine S-acetyltransferase (EC 2.3.1.12), encoded by BANH1_RS02645.
- Glyceraldehyde3-phosphate <=> Glycerone-phosphate in the cytosol. D-glyceraldehyde-3-phosphate aldose-ketose-isomerase (EC 5.3.1.1), encoded by BANH1_RS02590.
- 2-Phospho-D-glycerate <=> 3-Phosphoglycerate in the cytosol. 2-Phospho-D-glycerate 2,3-phosphomutase (EC 5.4.2.1, 5.4.2.11, 5.4.2.12), encoded by BANH1_RS05000.
- NAD + Ethanol <=> NADH + H+ + Acetaldehyde in the cytosol. Ethanol:NAD+ oxidoreductase (EC 1.1.1.1, 1.1.1.71), encoded by BANH1_RS03060.
- H2O + NAD + Acetaldehyde => NADH + Acetate + 2 H+ in the cytosol. Acetaldehyde:NAD+ oxidoreductase (EC 1.2.1.3, 1.2.1.5), encoded by BANH1_RS01090.
- ATP + CoA + Acetate <=> PPi + AMP + Acetyl-CoA + H+ in the cytosol. Acetate:CoA ligase (AMP-forming) (EC 6.2.1.1), encoded by BANH1_RS06455.
- Glucose-1-phosphate <=> D-glucose-6-phosphate in the cytosol. alpha-D-Glucose 1-phosphate 1,6-phosphomutase (EC 5.4.2.2, 5.4.2.5), encoded by BANH1_RS05705.

Genes: BANH1_RS02640, BANH1_RS02635, BANH1_RS06315, BANH1_RS06295, BANH1_RS01090, BANH1_RS01025, BANH1_RS02590, BANH1_RS02645, BANH1_RS06290, BANH1_RS05000, BANH1_RS03060, BANH1_RS04345, BANH1_RS02610, BANH1_RS06455, BANH1_RS05705